Pathway: Glycine, serine and threonine metabolism - Cyanobacterium sp. DS4
KEGG pathway cyd00260
Organism: Cyanobacterium sp. DS4 (Prokaryotes > Bacteria > Cyanobacteriota > Cyanobacterium)
Derived from the reference map by orthology, which does not show that the pathway is active here.
Only part of this genome's gene assignments is listed here.
Class: Metabolism > Amino acid metabolism

Serine is derived from 3-phospho-D-glycerate, an intermediate of glycolysis, and glycine is derived from serine. Threonine is an essential amino acid, which animals cannot synthesize. In bacteria and plants, threonine is derived from aspartate.

Glycine cleavage system (module M00621, complete in this genome)
1. Glycine + Lipoylprotein <=> [Protein]-S8-aminomethyldihydrolipoyllysine + CO2 (R03425, EC 1.4.4.2). Catalysed by glycine cleavage system P protein (glycine dehydrogenase): gcvP (Dongsha4_04240).
2. [Protein]-S8-aminomethyldihydrolipoyllysine + Tetrahydrofolate <=> Dihydrolipoylprotein + 5,10-Methylenetetrahydrofolate + Ammonia (R04125, EC 2.1.2.10). Catalysed by glycine cleavage system T protein (aminomethyltransferase): gcvT (Dongsha4_05695).
3. Dihydrolipoylprotein => Lipoylprotein. Dihydrolipoylprotein + NAD+ <=> Lipoylprotein + NADH + H+ (R03815, EC 1.8.1.4). Catalysed by dihydrolipoyl dehydrogenase: lpdA (Dongsha4_12015).
4. From the substrate of step 2: Glycine + Tetrahydrofolate => Ammonia + 5,10-Methylenetetrahydrofolate. Glycine + Tetrahydrofolate + NAD+ <=> 5,10-Methylenetetrahydrofolate + Ammonia + CO2 + NADH + H+ (R01221, EC 1.4.1.27). Catalysed by glycine cleavage system P protein (glycine dehydrogenase): gcvP; dihydrolipoyl dehydrogenase: lpdA; glycine cleavage system T protein (aminomethyltransferase): gcvT; glycine cleavage system H protein: gcvH (Dongsha4_18580).

Further reactions
L-Homoserine => O-Phospho-L-homoserine. ATP + L-Homoserine <=> ADP + O-Phospho-L-homoserine (R01771, EC 2.7.1.39). Catalysed by homoserine kinase: thrB (Dongsha4_04310).
O-Phospho-L-homoserine => L-Threonine. O-Phospho-L-homoserine + H2O <=> L-Threonine + Orthophosphate (R01466, EC 4.2.3.1). Catalysed by threonine synthase: thrC (Dongsha4_05205), thrC (Dongsha4_10290).
3-Phospho-D-glycerate <=> 3-Phosphonooxypyruvate. 3-Phospho-D-glycerate + NAD+ <=> 3-Phosphonooxypyruvate + NADH + H+ (R01513, EC 1.1.1.95). Catalysed by D-3-phosphoglycerate dehydrogenase / 2-oxoglutarate reductase: serA (Dongsha4_03435).
L-Serine => L-Tryptophan. L-Serine + Indoleglycerol phosphate <=> L-Tryptophan + D-Glyceraldehyde 3-phosphate + H2O (R02722, EC 4.2.1.20). Catalysed by tryptophan synthase alpha chain: trpA (Dongsha4_16110).
D-Glycerate => 3-Phospho-D-glycerate. ATP + D-Glycerate <=> ADP + 3-Phospho-D-glycerate (R01514, EC 2.7.1.31). Catalysed by D-glycerate 3-kinase: Dongsha4_12320.
2-Phospho-D-glycerate <=> 3-Phospho-D-glycerate (R01518, EC 5.4.2.12). Catalysed by 2,3-bisphosphoglycerate-independent phosphoglycerate mutase: gpmI (Dongsha4_11760).

Modules complete in this genome
Glycine cleavage system (M00621)
